# De Novo Triacylglycerol Biosynthesis TG(20:1(11Z)/18:4(6Z,9Z,12Z,15Z)/20:3(5Z,8Z,11Z)) (SMP0022915, PW023790)

Organism: Homo sapiens
Category: Metabolite Pathway / Metabolic

## Summary
A triglyceride (TG, triacylglycerol, TAG, or triacylglyceride) is an ester derived from glycerol and three fatty acids. Triglycerides are the main constituents of body fat in humans and other animals, as well as vegetable fat. They are also present in the blood to enable the bidirectional transference of adipose fat and blood glucose from the liver, and are a major component of human skin oils. (Wikipedia) De novo biosynthesis of triglycerides is also known as the phosphatidic acid pathway, and it is mainly associated with the liver and adipose tissue. All membrane-localized enzymes are coloured dark green in the image. First, dihydroxyacetone phosphate (or glycerone phosphate) from glycolysis is used by the cytosolic enzyme glycerol-3-phosphate dehydrogenase [NAD(+)] to synthesize sn-glycerol 3-phosphate. Second, the mitochondrial outer membrane enzyme glycerol-3-phosphate acyltransferase esterifies an acyl-group to the sn-1 position of sn-glycerol 3-phosphate to form 1-acyl-sn-glycerol 3-phosphate (lysophosphatidic acid or LPA). The next three steps are localized to the endoplasmic reticulum membrane. The enzyme 1-acyl-sn-glycerol-3-phosphate acyltransferase converts LPA into phosphatidic acid (1,2-diacyl-sn-glycerol 3-phosphate) by esterifying an acyl-group to the sn-2 position of the glycerol backbone. Next, magnesium-dependent phosphatidate phosphatase catalyzes the conversion of phosphatidic acid into diacylglycerol. Last, the enzyme diacylglycerol O-acyltransferase synthesizes triacylglycerol from diacylglycerol and a fatty acyl-CoA.

## Reactions and transport
1. NADH + Dihydroxyacetone phosphate + Hydrogen Ion => NAD + Glycerol 3-phosphate; catalyst: Glycerol-3-phosphate dehydrogenase [NAD(+)], cytoplasmic (GPD1)
2. Gondoyl-CoA + Glycerol 3-phosphate => Coenzyme A + LPA(20:1(11Z)/0:0); catalyst: Glycerol-3-phosphate acyltransferase 1, mitochondrial (GPAM)
3. LPA(20:1(11Z)/0:0) + Stearidonoyl-CoA => Coenzyme A + PA(20:1(11Z)/18:4(6Z,9Z,12Z,15Z)); catalyst: 1-acyl-sn-glycerol-3-phosphate acyltransferase alpha (AGPAT1)
4. Water + PA(20:1(11Z)/18:4(6Z,9Z,12Z,15Z)) => DG(20:1(11Z)/18:4(6Z,9Z,12Z,15Z)/0:0) + Phosphate; catalyst: Phosphatidate phosphatase LPIN1 (LPIN1)
5. Meadoyl-CoA + DG(20:1(11Z)/18:4(6Z,9Z,12Z,15Z)/0:0) => Coenzyme A + TG(20:1(11Z)/18:4(6Z,9Z,12Z,15Z)/20:3(5Z,8Z,11Z)); catalyst: Diacylglycerol O-acyltransferase 1 (DGAT1)

## Linked pathways
Glycolysis via Dihydroxyacetone phosphate

## Proteins
Glycerol-3-phosphate acyltransferase 1, mitochondrial (GPAM, Q9HCL2); Glycerol-3-phosphate dehydrogenase [NAD(+)], cytoplasmic (GPD1, P21695); 1-acyl-sn-glycerol-3-phosphate acyltransferase alpha (AGPAT1, Q99943); Diacylglycerol O-acyltransferase 1 (DGAT1, O75907); Phosphatidate phosphatase LPIN1 (LPIN1, Q14693)

## Metabolites
Coenzyme A; DG(20:1(11Z)/18:4(6Z,9Z,12Z,15Z)/0:0); Dihydroxyacetone phosphate; Glycerol 3-phosphate; Gondoyl-CoA; Hydrogen Ion; LPA(20:1(11Z)/0:0); Meadoyl-CoA; NAD; NADH; PA(20:1(11Z)/18:4(6Z,9Z,12Z,15Z)); Phosphate; Stearidonoyl-CoA; TG(20:1(11Z)/18:4(6Z,9Z,12Z,15Z)/20:3(5Z,8Z,11Z)); Water

## References
PMID 18238778, PMID 21873652, PMID 16214399, PMID 8944226, PMID 24549054, PMID 7772607, PMID 14702039, PMID 17974005